Pathway: Novobiocin biosynthesis - Thermotoga sp. RQ7
KEGG pathway thr00401
Organism: Thermotoga sp. RQ7 (Prokaryotes > Bacteria > Thermotogota > Thermotoga)
Derived from the reference map by orthology, which does not show that the pathway is active here.
Class: Metabolism > Biosynthesis of other secondary metabolites

Reactions
* L-Tyrosine <=> 3-(4-Hydroxyphenyl)pyruvate. L-Tyrosine + 2-Oxoglutarate <=> 3-(4-Hydroxyphenyl)pyruvate + L-Glutamate (R00734, EC 2.6.1.1, 2.6.1.9). Catalysed by aspartate aminotransferase: TRQ7_05865, TRQ7_08065; histidinol-phosphate aminotransferase: TRQ7_09120.
* Prephenate => 3-(4-Hydroxyphenyl)pyruvate. Prephenate + NAD+ <=> 3-(4-Hydroxyphenyl)pyruvate + CO2 + NADH + H+ (R01728, EC 1.3.1.12). Catalysed by prephenate dehydrogenase: TRQ7_03130.
